A KEGG organism pathway
Organism: Cutibacterium acnes KPA171202 (Prokaryotes > Bacteria > Actinomycetota > Cutibacterium)
Genes are placed on KEGG's reference pathway by orthology. The organism may not use every step.

## Reaction sequence 1
Step 1: Acetyl-CoA + Oxaloacetate <=> Citrate. Citrate + CoA <=> Acetyl-CoA + H2O + Oxaloacetate (R00351, EC 2.3.3.1). Catalysed by citrate synthase: PPA1423, PPA2272.
Step 2: Citrate <=> Isocitrate. Citrate <=> cis-Aconitate + H2O (R01325, EC 4.2.1.3). Catalysed by aconitate hydratase: PPA1061. Then: Isocitrate <=> cis-Aconitate + H2O (R01900, EC 4.2.1.3). Catalysed by aconitate hydratase: PPA1061. Alternatively: Citrate <=> Isocitrate (R01324, EC 4.2.1.3). Catalysed by aconitate hydratase: PPA1061.
Step 3: Isocitrate => 2-Oxoglutarate. Isocitrate + NADP+ <=> Oxalosuccinate + NADPH + H+ (R01899, EC 1.1.1.42). Catalysed by isocitrate dehydrogenase: PPA1738. Then: Oxalosuccinate <=> 2-Oxoglutarate + CO2 (R00268, EC 1.1.1.42). Catalysed by isocitrate dehydrogenase: PPA1738. Alternatively: Isocitrate + NADP+ <=> 2-Oxoglutarate + CO2 + NADPH + H+ (R00267, EC 1.1.1.42). Catalysed by isocitrate dehydrogenase: PPA1738.
Step 4: 2-Oxoglutarate + Enzyme N6-(lipoyl)lysine => [Dihydrolipoyllysine-residue succinyltransferase] S-succinyldihydrolipoyllysine. 2-Oxoglutarate + Thiamin diphosphate <=> 3-Carboxy-1-hydroxypropyl-ThPP + CO2 (R00621, EC 1.2.4.2). Catalysed by multifunctional 2-oxoglutarate metabolism enzyme: PPA1261. Then: 3-Carboxy-1-hydroxypropyl-ThPP + Enzyme N6-(lipoyl)lysine <=> [Dihydrolipoyllysine-residue succinyltransferase] S-succinyldihydrolipoyllysine + Thiamin diphosphate (R03316, EC 1.2.4.2). Catalysed by multifunctional 2-oxoglutarate metabolism enzyme: PPA1261. Alternatively: 2-Oxoglutarate + Enzyme N6-(lipoyl)lysine <=> [Dihydrolipoyllysine-residue succinyltransferase] S-succinyldihydrolipoyllysine + CO2 (R01700, EC 1.2.4.2). Catalysed by multifunctional 2-oxoglutarate metabolism enzyme: PPA1261.
Step 5: [Dihydrolipoyllysine-residue succinyltransferase] S-succinyldihydrolipoyllysine <=> Succinyl-CoA + Enzyme N6-(dihydrolipoyl)lysine. Succinyl-CoA + Enzyme N6-(dihydrolipoyl)lysine <=> CoA + [Dihydrolipoyllysine-residue succinyltransferase] S-succinyldihydrolipoyllysine (R02570, EC 2.3.1.61). Catalysed by multifunctional 2-oxoglutarate metabolism enzyme: PPA1261.
Step 6: Enzyme N6-(dihydrolipoyl)lysine <=> Enzyme N6-(lipoyl)lysine. Enzyme N6-(dihydrolipoyl)lysine + NAD+ <=> Enzyme N6-(lipoyl)lysine + NADH + H+ (R07618, EC 1.8.1.4). Catalysed by dihydrolipoyl dehydrogenase: PPA1227.
Alternative to steps 4-5: 2-Oxoglutarate <=> Succinyl-CoA. 2 Reduced ferredoxin + Succinyl-CoA + CO2 + 2 H+ <=> 2 Oxidized ferredoxin + 2-Oxoglutarate + CoA (R01197, EC 1.2.7.11, 1.2.7.3). Catalysed by 2-oxoglutarate/2-oxoacid ferredoxin oxidoreductase subunit alpha: PPA1904; 2-oxoglutarate/2-oxoacid ferredoxin oxidoreductase subunit beta: PPA1905.
Step 7: Succinyl-CoA <=> Succinate. ATP + Succinate + CoA <=> ADP + Orthophosphate + Succinyl-CoA (R00405, EC 6.2.1.5). Catalysed by succinyl-CoA synthetase alpha subunit: PPA1754; succinyl-CoA synthetase beta subunit: PPA1755. Alternatively: Succinyl-CoA + Acetate <=> Acetyl-CoA + Succinate (R10343, EC 2.8.3.18). Catalysed by succinyl-CoA:acetate CoA-transferase: PPA2053.
Step 8: Succinate <=> Fumarate. Quinone + Succinate <=> Hydroquinone + Fumarate (R02164, EC 1.3.5.1). Catalysed by succinate dehydrogenase flavoprotein subunit: PPA1438, PPA0951; succinate dehydrogenase iron-sulfur subunit: PPA1437, PPA0952; succinate dehydrogenase cytochrome b subunit: PPA1439, PPA0950.
Step 9: Fumarate <=> (S)-Malate. (S)-Malate <=> Fumarate + H2O (R01082, EC 4.2.1.2). Catalysed by fumarate hydratase, class II: PPA2292.
Step 10: (S)-Malate <=> Oxaloacetate. (S)-Malate + NAD+ <=> Oxaloacetate + NADH + H+ (R00342, EC 1.1.1.37). Catalysed by malate dehydrogenase: PPA1740.

## Reaction sequence 2
Step 1: Pyruvate + Thiamin diphosphate => 2-(alpha-Hydroxyethyl)thiamine diphosphate. Pyruvate + Thiamin diphosphate <=> 2-(alpha-Hydroxyethyl)thiamine diphosphate + CO2 (R00014, EC 1.2.4.1). Catalysed by pyruvate dehydrogenase E1 component: PPA0989.
Step 2: 2-(alpha-Hydroxyethyl)thiamine diphosphate + Enzyme N6-(lipoyl)lysine <=> [Dihydrolipoyllysine-residue acetyltransferase] S-acetyldihydrolipoyllysine + Thiamin diphosphate (R03270, EC 1.2.4.1). Catalysed by pyruvate dehydrogenase E1 component: PPA0989.
Step 3: [Dihydrolipoyllysine-residue acetyltransferase] S-acetyldihydrolipoyllysine <=> Acetyl-CoA + Enzyme N6-(dihydrolipoyl)lysine. Acetyl-CoA + Enzyme N6-(dihydrolipoyl)lysine <=> CoA + [Dihydrolipoyllysine-residue acetyltransferase] S-acetyldihydrolipoyllysine (R02569, EC 2.3.1.12). Catalysed by pyruvate dehydrogenase E2 component (dihydrolipoyllysine-residue acetyltransferase): PPA0693.
Alternative to steps 1-3: Pyruvate => Acetyl-CoA. Pyruvate + CoA + NAD+ <=> Acetyl-CoA + CO2 + NADH + H+ (R00209, EC 1.2.1.104). Catalysed by pyruvate dehydrogenase E1 component: PPA0989; dihydrolipoyl dehydrogenase: PPA1227; pyruvate dehydrogenase E2 component (dihydrolipoyllysine-residue acetyltransferase): PPA0693. Alternatively: 2 Reduced ferredoxin + Acetyl-CoA + CO2 + 2 H+ <=> 2 Oxidized ferredoxin + Pyruvate + CoA (R01196, EC 1.2.7.1, 1.2.7.11). Catalysed by 2-oxoglutarate/2-oxoacid ferredoxin oxidoreductase subunit alpha: PPA1904; 2-oxoglutarate/2-oxoacid ferredoxin oxidoreductase subunit beta: PPA1905; pyruvate-ferredoxin/flavodoxin oxidoreductase: PPA0162. Alternatively: Pyruvate + CoA + Oxidized flavodoxin <=> Acetyl-CoA + CO2 + Reduced flavodoxin (R10866, EC 1.2.8.1). Catalysed by pyruvate-ferredoxin/flavodoxin oxidoreductase: PPA0162.
Step 4: Enzyme N6-(dihydrolipoyl)lysine <=> Enzyme N6-(lipoyl)lysine. Reaction R07618 (PPA1227), as in step 6 of reaction sequence 1.

Name of this pathway: Citrate cycle (TCA cycle) - Cutibacterium acnes KPA171202
KEGG pathway pac00020
Class: Metabolism > Carbohydrate metabolism

## Modules complete in this genome
Citrate cycle, first carbon oxidation, oxaloacetate => 2-oxoglutarate (M00010)
Citrate cycle, second carbon oxidation, 2-oxoglutarate => oxaloacetate (M00011)
Citrate cycle (TCA cycle, Krebs cycle) (M00009)
Pyruvate oxidation, pyruvate => acetyl-CoA (M00307)
